Organism: Mus musculus
Category: Metabolic
Propagated by homology from PW037832

Description:
A triglyceride (TG, triacylglycerol, TAG, or triacylglyceride) is an ester derived from glycerol and three fatty acids. Triglycerides are the main constituents of body fat in humans and other animals, as well as vegetable fat. They are also present in the blood to enable the bidirectional transference of adipose fat and blood glucose from the liver, and are a major component of human skin oils. (Wikipedia) De novo biosynthesis of triglycerides is also known as the phosphatidic acid pathway, and it is mainly associated with the liver and adipose tissue. All membrane-localized enzymes are coloured dark green in the image. First, dihydroxyacetone phosphate (or glycerone phosphate) from glycolysis is used by the cytosolic enzyme glycerol-3-phosphate dehydrogenase [NAD(+)] to synthesize sn-glycerol 3-phosphate. Second, the mitochondrial outer membrane enzyme glycerol-3-phosphate acyltransferase esterifies an acyl-group to the sn-1 position of sn-glycerol 3-phosphate to form 1-acyl-sn-glycerol 3-phosphate (lysophosphatidic acid or LPA). The next three steps are localized to the endoplasmic reticulum membrane. The enzyme 1-acyl-sn-glycerol-3-phosphate acyltransferase converts LPA into phosphatidic acid (1,2-diacyl-sn-glycerol 3-phosphate) by esterifying an acyl-group to the sn-2 position of the glycerol backbone. Next, magnesium-dependent phosphatidate phosphatase catalyzes the conversion of phosphatidic acid into diacylglycerol. Last, the enzyme diacylglycerol O-acyltransferase synthesizes triacylglycerol from diacylglycerol and a fatty acyl-CoA.

Reactions among these elements:
1. Dihydroxyacetone phosphate + NADH => Glycerol 3-phosphate + NAD; enzyme: Glycerol-3-phosphate dehydrogenase [NAD(+)], cytoplasmic (Gpd1)
2. Docosadienoyl-CoA + Glycerol 3-phosphate => Coenzyme A + LysoPA(22:2(13Z,16Z)/0:0); enzyme: Glycerol-3-phosphate acyltransferase (Gpam)
3. LysoPA(22:2(13Z,16Z)/0:0) + Dihomo-γ-Linolenoyl-CoA => Coenzyme A + PA(22:2(13Z,16Z)/20:3(8Z,11Z,14Z)); enzyme: 1-Acyl-sn-glycerol-3-phosphate acyltransferase
4. PA(22:2(13Z,16Z)/20:3(8Z,11Z,14Z)) + Water => DG(22:2(13Z,16Z)/20:3(8Z,11Z,14Z)/0:0) + Phosphate; enzyme: Phosphatidate phosphatase
5. DG(22:2(13Z,16Z)/20:3(8Z,11Z,14Z)/0:0) + Docosahexaenoyl-CoA => TG(22:2(13Z,16Z)/20:3(8Z,11Z,14Z)/22:6(4Z,7Z,10Z,13Z,16Z,19Z)) + Coenzyme A; enzyme: Diacylglycerol O-acyltransferase

Proteins:
Glycerol-3-phosphate dehydrogenase [NAD(+)], cytoplasmic (Gpd1, P13707)

Metabolites:
Coenzyme A; DG(22:2(13Z,16Z)/20:3(8Z,11Z,14Z)/0:0); Dihomo-γ-Linolenoyl-CoA; Dihydroxyacetone phosphate; Docosadienoyl-CoA; Docosahexaenoyl-CoA; Glycerol 3-phosphate; Hydrogen Ion; LysoPA(22:2(13Z,16Z)/0:0); NAD; NADH; PA(22:2(13Z,16Z)/20:3(8Z,11Z,14Z)); Phosphate; TG(22:2(13Z,16Z)/20:3(8Z,11Z,14Z)/22:6(4Z,7Z,10Z,13Z,16Z,19Z)); Water

Pathway: De Novo Triacylglycerol Biosynthesis TG(22:2(13Z,16Z)/20:3(8Z,11Z,14Z)/22:6(4Z,7Z,10Z,13Z,16Z,19Z)) (PW147189)